# Carbon metabolism - Sagittula sp. P11
KEGG pathway sagu01200
Organism: Sagittula sp. P11 (Prokaryotes > Bacteria > Alphaproteobacteria > Sagittula)
Genes are placed on KEGG's reference pathway by orthology. The organism may not use every step.
Class: Pathway map

Carbon metabolism is the most basic aspect of life. This map presents an overall view of central carbon metabolism, where the number of carbons is shown for each compound denoted by a circle, excluding a cofactor (CoA, CoM, THF, or THMPT) that is replaced by an asterisk. The map contains carbon utilization pathways of glycolysis (map00010), pentose phosphate pathway (map00030), and citrate cycle (map00020), and six known carbon fixation pathways (map00710 and map00720) as well as some pathways of methane metabolism (map00680). The six carbon fixation pathways are: (1) reductive pentose phosphate cycle (Calvin cycle) in plants and cyanobacteria that perform oxygenic photosynthesis, (2) reductive citrate cycle in photosynthetic green sulfur bacteria and some chemolithoautotrophs, (3) 3-hydroxypropionate bi-cycle in photosynthetic green nonsulfur bacteria, two variants of 4-hydroxybutyrate pathways in Crenarchaeota called (4) hydroxypropionate-hydroxybutyrate cycle and (5) dicarboxylate-hydroxybutyrate cycle, and (6) reductive acetyl-CoA pathway in methanogenic bacteria.

## Ethylmalonyl pathway (module M00373, complete in this genome)
(1) Acetyl-CoA <=> Acetoacetyl-CoA. 2 Acetyl-CoA <=> CoA + Acetoacetyl-CoA (R00238, EC 2.3.1.9). Catalysed by acetyl-CoA C-acetyltransferase: CDO87_03035, CDO87_04830, CDO87_06140, CDO87_09735, CDO87_13095, CDO87_14790.
(2) Acetoacetyl-CoA <=> (R)-3-Hydroxybutanoyl-CoA. (R)-3-Hydroxybutanoyl-CoA + NADP+ <=> Acetoacetyl-CoA + NADPH + H+ (R01977, EC 1.1.1.36). Catalysed by acetoacetyl-CoA reductase: CDO87_13085.
(3) (R)-3-Hydroxybutanoyl-CoA <=> Crotonoyl-CoA. (R)-3-Hydroxybutanoyl-CoA <=> Crotonoyl-CoA + H2O (R03027, EC 4.2.1.55). Catalysed by 3-hydroxybutyryl-CoA dehydratase: CDO87_04895, CDO87_26440.
(4) Crotonoyl-CoA => (2S)-Ethylmalonyl-CoA. (2S)-Ethylmalonyl-CoA + NADP+ <=> Crotonoyl-CoA + CO2 + NADPH + H+ (R09291, EC 1.3.1.85). Catalysed by crotonyl-CoA carboxylase/reductase: ccrA (CDO87_04300).
(5) (2S)-Ethylmalonyl-CoA <=> (2R)-Ethylmalonyl-CoA (R09979, EC 5.1.99.1). Catalysed by methylmalonyl-CoA/ethylmalonyl-CoA epimerase: mce (CDO87_09105).
(6) (2R)-Ethylmalonyl-CoA <=> (2S)-Methylsuccinyl-CoA (R09292, EC 5.4.99.63). Catalysed by ethylmalonyl-CoA mutase: CDO87_04305.
(7) (2S)-Methylsuccinyl-CoA => 2-Methylfumaryl-CoA. (2S)-Methylsuccinyl-CoA + Electron-transferring flavoprotein <=> 2-Methylfumaryl-CoA + Reduced electron-transferring flavoprotein (R09293, EC 1.3.8.12). Catalysed by (2S)-methylsuccinyl-CoA dehydrogenase: CDO87_13230.
(8) 2-Methylfumaryl-CoA <=> L-erythro-3-Methylmalyl-CoA. L-erythro-3-Methylmalyl-CoA <=> 2-Methylfumaryl-CoA + H2O (R05076, EC 4.2.1.148). Catalysed by 2-methylfumaryl-CoA hydratase: CDO87_04375.
(9) L-erythro-3-Methylmalyl-CoA <=> Propanoyl-CoA + Glyoxylate. Propanoyl-CoA + Glyoxylate <=> L-erythro-3-Methylmalyl-CoA (R00934, EC 4.1.3.24). Catalysed by malyl-CoA/(S)-citramalyl-CoA lyase: CDO87_13335, CDO87_15505.
(10) Glyoxylate <=> L-Malyl-CoA. L-Malyl-CoA <=> Acetyl-CoA + Glyoxylate (R00473, EC 4.1.3.24). Catalysed by malyl-CoA/(S)-citramalyl-CoA lyase: CDO87_13335, CDO87_15505.
(11) L-Malyl-CoA => (S)-Malate. L-Malyl-CoA + H2O <=> (S)-Malate + CoA (R10612, EC 3.1.2.30). Catalysed by (3S)-malyl-CoA thioesterase: CDO87_04390.
(12) From the product of step 9: Propanoyl-CoA => (S)-Methylmalonyl-CoA. ATP + Propanoyl-CoA + HCO3- <=> ADP + Orthophosphate + (S)-Methylmalonyl-CoA (R01859, EC 6.4.1.3). Catalysed by propionyl-CoA carboxylase alpha subunit: CDO87_01690; propionyl-CoA carboxylase beta subunit: CDO87_01715; acetyl-CoA/propionyl-CoA/long-chain acyl-CoA carboxylase, biotin carboxylase, biotin carboxyl carrier protein: CDO87_24065.
(13) (S)-Methylmalonyl-CoA => (R)-Methylmalonyl-CoA. (R)-Methylmalonyl-CoA <=> (S)-Methylmalonyl-CoA (R02765, EC 5.1.99.1). Catalysed by methylmalonyl-CoA/ethylmalonyl-CoA epimerase: mce.
(14) (R)-Methylmalonyl-CoA <=> Succinyl-CoA (R00833, EC 5.4.99.2). Catalysed by methylmalonyl-CoA mutase: CDO87_01665.

## Glycolysis (Embden-Meyerhof pathway), glucose => pyruvate (module M00001, complete in this genome)
(1) alpha-D-Glucose => alpha-D-Glucose 6-phosphate. ATP + alpha-D-Glucose <=> ADP + alpha-D-Glucose 6-phosphate (R01786, EC 2.7.1.2). Catalysed by glucokinase: CDO87_00610.
(2) alpha-D-Glucose 6-phosphate <=> D-Fructose 6-phosphate (R13199, EC 5.3.1.9). Catalysed by glucose-6-phosphate isomerase: CDO87_00030; glucose-6-phosphate isomerase, archaeal: CDO87_20830.
(3) D-Fructose 6-phosphate => D-Fructose 1,6-bisphosphate. ATP + D-Fructose 6-phosphate <=> ADP + D-Fructose 1,6-bisphosphate (R00756, EC 2.7.1.11). Catalysed by 6-phosphofructokinase 2: CDO87_09975.
(4) D-Fructose 1,6-bisphosphate <=> Glycerone phosphate + D-Glyceraldehyde 3-phosphate (R01068, EC 4.1.2.13). Catalysed by fructose-bisphosphate aldolase, class I: CDO87_00955.
(5) Glycerone phosphate <=> D-Glyceraldehyde 3-phosphate. D-Glyceraldehyde 3-phosphate <=> Glycerone phosphate (R01015, EC 5.3.1.1). Catalysed by triosephosphate isomerase (TIM): CDO87_19585.
(6) D-Glyceraldehyde 3-phosphate <=> 3-Phospho-D-glyceroyl phosphate. D-Glyceraldehyde 3-phosphate + Orthophosphate + NAD+ <=> 3-Phospho-D-glyceroyl phosphate + NADH + H+ (R01061, EC 1.2.1.12). Catalysed by glyceraldehyde 3-phosphate dehydrogenase (phosphorylating): gap (CDO87_18620), gap (CDO87_21690).
(7) 3-Phospho-D-glyceroyl phosphate <=> 3-Phospho-D-glycerate. ATP + 3-Phospho-D-glycerate <=> ADP + 3-Phospho-D-glyceroyl phosphate (R01512, EC 2.7.2.3). Catalysed by phosphoglycerate kinase: pgk (CDO87_01020).
(8) 3-Phospho-D-glycerate <=> 2-Phospho-D-glycerate. 2-Phospho-D-glycerate <=> 3-Phospho-D-glycerate (R01518, EC 5.4.2.12). Catalysed by 2,3-bisphosphoglycerate-independent phosphoglycerate mutase: CDO87_09050.
(9) 2-Phospho-D-glycerate <=> Phosphoenolpyruvate. 2-Phospho-D-glycerate <=> Phosphoenolpyruvate + H2O (R00658, EC 4.2.1.11). Catalysed by enolase 1/2/3: CDO87_00620.
(10) Phosphoenolpyruvate => Pyruvate. ATP + Pyruvate <=> ADP + Phosphoenolpyruvate (R00200, EC 2.7.1.40). Catalysed by pyruvate kinase: pyk (CDO87_13145).

## Citrate cycle (TCA cycle, Krebs cycle) (module M00009, complete in this genome)
(1) Acetyl-CoA + Oxaloacetate <=> Citrate. Citrate + CoA <=> Acetyl-CoA + H2O + Oxaloacetate (R00351, EC 2.3.3.1). Catalysed by citrate synthase: CDO87_14815, gltA (CDO87_22020), CDO87_24210, CDO87_24345.
(2) Citrate => Isocitrate. Citrate <=> cis-Aconitate + H2O (R01325, EC 4.2.1.3). Catalysed by aconitate hydratase: acnA (CDO87_18465). Then: Isocitrate <=> cis-Aconitate + H2O (R01900, EC 4.2.1.3). Catalysed by aconitate hydratase: acnA. Alternatively: Citrate <=> Isocitrate (R01324, EC 4.2.1.3). Catalysed by aconitate hydratase: acnA.
(3) Isocitrate => 2-Oxoglutarate. Isocitrate + NADP+ <=> Oxalosuccinate + NADPH + H+ (R01899, EC 1.1.1.42). Catalysed by isocitrate dehydrogenase: CDO87_07305, CDO87_21410. Then: Oxalosuccinate <=> 2-Oxoglutarate + CO2 (R00268, EC 1.1.1.42). Catalysed by isocitrate dehydrogenase: CDO87_07305, CDO87_21410. Alternatively: Isocitrate + NADP+ <=> 2-Oxoglutarate + CO2 + NADPH + H+ (R00267, EC 1.1.1.42). Catalysed by isocitrate dehydrogenase: CDO87_07305, CDO87_21410.
(4) 2-Oxoglutarate + Enzyme N6-(lipoyl)lysine => [Dihydrolipoyllysine-residue succinyltransferase] S-succinyldihydrolipoyllysine. 2-Oxoglutarate + Thiamin diphosphate <=> 3-Carboxy-1-hydroxypropyl-ThPP + CO2 (R00621, EC 1.2.4.2). Catalysed by 2-oxoglutarate dehydrogenase E1 component: CDO87_04440. Then: 3-Carboxy-1-hydroxypropyl-ThPP + Enzyme N6-(lipoyl)lysine <=> [Dihydrolipoyllysine-residue succinyltransferase] S-succinyldihydrolipoyllysine + Thiamin diphosphate (R03316, EC 1.2.4.2). Catalysed by 2-oxoglutarate dehydrogenase E1 component: CDO87_04440. Alternatively: 2-Oxoglutarate + Enzyme N6-(lipoyl)lysine <=> [Dihydrolipoyllysine-residue succinyltransferase] S-succinyldihydrolipoyllysine + CO2 (R01700, EC 1.2.4.2). Catalysed by 2-oxoglutarate dehydrogenase E1 component: CDO87_04440.
(5) [Dihydrolipoyllysine-residue succinyltransferase] S-succinyldihydrolipoyllysine => Succinyl-CoA + Enzyme N6-(dihydrolipoyl)lysine. Succinyl-CoA + Enzyme N6-(dihydrolipoyl)lysine <=> CoA + [Dihydrolipoyllysine-residue succinyltransferase] S-succinyldihydrolipoyllysine (R02570, EC 2.3.1.61). Catalysed by 2-oxoglutarate dehydrogenase E2 component (dihydrolipoamide succinyltransferase): CDO87_04445.
(6) Enzyme N6-(dihydrolipoyl)lysine => Enzyme N6-(lipoyl)lysine. Enzyme N6-(dihydrolipoyl)lysine + NAD+ <=> Enzyme N6-(lipoyl)lysine + NADH + H+ (R07618, EC 1.8.1.4). Catalysed by dihydrolipoyl dehydrogenase: lpdA (CDO87_00215), lpdA (CDO87_04480), lpdA (CDO87_09230), CDO87_26255.
(7) Succinyl-CoA <=> Succinate. ATP + Succinate + CoA <=> ADP + Orthophosphate + Succinyl-CoA (R00405, EC 6.2.1.5). Catalysed by succinyl-CoA synthetase alpha subunit: CDO87_04425; succinyl-CoA synthetase beta subunit: CDO87_04415.
(8) Succinate <=> Fumarate. Quinone + Succinate <=> Hydroquinone + Fumarate (R02164, EC 1.3.5.1). Catalysed by succinate dehydrogenase flavoprotein subunit: CDO87_04360; succinate dehydrogenase iron-sulfur subunit: CDO87_04345; succinate dehydrogenase cytochrome b subunit: sdhC (CDO87_04370); succinate dehydrogenase membrane anchor subunit: sdhD (CDO87_04365).
(9) Fumarate <=> (S)-Malate. (S)-Malate <=> Fumarate + H2O (R01082, EC 4.2.1.2). Catalysed by fumarate hydratase, class II: fumC (CDO87_20670).
(10) (S)-Malate <=> Oxaloacetate. (S)-Malate + NAD+ <=> Oxaloacetate + NADH + H+ (R00342, EC 1.1.1.37). Catalysed by malate dehydrogenase: mdh (CDO87_04405).

## Pentose phosphate pathway, non-oxidative phase, fructose-6P => ribose-5P (module M00007, complete in this genome)
(1) D-Fructose 6-phosphate + D-Glyceraldehyde 3-phosphate <=> D-Erythrose 4-phosphate + D-Xylulose 5-phosphate (R01067, EC 2.2.1.1). Catalysed by transketolase: CDO87_02165, CDO87_02170, tkt (CDO87_19915).
(2) D-Erythrose 4-phosphate + D-Fructose 6-phosphate <=> Sedoheptulose 7-phosphate + D-Glyceraldehyde 3-phosphate. Sedoheptulose 7-phosphate + D-Glyceraldehyde 3-phosphate <=> D-Erythrose 4-phosphate + D-Fructose 6-phosphate (R08575, EC 2.2.1.2). Catalysed by transaldolase: fsa (CDO87_05230).
(3) Sedoheptulose 7-phosphate + D-Glyceraldehyde 3-phosphate <=> D-Ribose 5-phosphate + D-Xylulose 5-phosphate (R01641, EC 2.2.1.1). Catalysed by transketolase: CDO87_02165, CDO87_02170, tkt.
(4) D-Xylulose 5-phosphate <=> D-Ribulose 5-phosphate. D-Ribulose 5-phosphate <=> D-Xylulose 5-phosphate (R01529, EC 5.1.3.1). Catalysed by ribulose-phosphate 3-epimerase: CDO87_04235.
(5) D-Ribulose 5-phosphate <=> D-Ribose 5-phosphate. D-Ribose 5-phosphate <=> D-Ribulose 5-phosphate (R01056, EC 5.3.1.6). Catalysed by ribose 5-phosphate isomerase A: CDO87_17100.

## Glycine cleavage system (module M00621, complete in this genome)
(1) Glycine + Lipoylprotein <=> [Protein]-S8-aminomethyldihydrolipoyllysine + CO2 (R03425, EC 1.4.4.2). Catalysed by glycine cleavage system P protein (glycine dehydrogenase): gcvP (CDO87_09965).
(2) [Protein]-S8-aminomethyldihydrolipoyllysine + Tetrahydrofolate <=> Dihydrolipoylprotein + 5,10-Methylenetetrahydrofolate + Ammonia (R04125, EC 2.1.2.10). Catalysed by glycine cleavage system T protein (aminomethyltransferase): gcvT (CDO87_09505).
(3) Dihydrolipoylprotein => Lipoylprotein. Dihydrolipoylprotein + NAD+ <=> Lipoylprotein + NADH + H+ (R03815, EC 1.8.1.4). Catalysed by dihydrolipoyl dehydrogenase: lpdA, CDO87_26255.
(4) From the substrate of step 2: Glycine + Tetrahydrofolate => Ammonia + 5,10-Methylenetetrahydrofolate. Glycine + Tetrahydrofolate + NAD+ <=> 5,10-Methylenetetrahydrofolate + Ammonia + CO2 + NADH + H+ (R01221, EC 1.4.1.27). Catalysed by glycine cleavage system P protein (glycine dehydrogenase): gcvP; dihydrolipoyl dehydrogenase: lpdA, CDO87_26255; glycine cleavage system T protein (aminomethyltransferase): gcvT; glycine cleavage system H protein: gcvH (CDO87_09510).

## Serine biosynthesis, glycerate-3P => serine (module M00020, complete in this genome)
(1) 3-Phospho-D-glycerate => 3-Phosphonooxypyruvate. 3-Phospho-D-glycerate + NAD+ <=> 3-Phosphonooxypyruvate + NADH + H+ (R01513, EC 1.1.1.95). Catalysed by D-3-phosphoglycerate dehydrogenase / 2-oxoglutarate reductase: CDO87_08885, CDO87_11690, CDO87_22185, CDO87_26085.
(2) 3-Phosphonooxypyruvate => O-Phospho-L-serine. O-Phospho-L-serine + 2-Oxoglutarate <=> 3-Phosphonooxypyruvate + L-Glutamate (R04173, EC 2.6.1.52). Catalysed by phosphoserine aminotransferase: CDO87_08890.
(3) O-Phospho-L-serine => L-Serine. O-Phospho-L-serine + H2O <=> L-Serine + Orthophosphate (R00582, EC 3.1.3.3). Catalysed by phosphoserine phosphatase: serB (CDO87_09520).

## Cysteine biosynthesis, serine => cysteine (module M00021, complete in this genome)
(1) L-Serine => O-Acetyl-L-serine. L-Serine + Acetyl-CoA <=> O-Acetyl-L-serine + CoA (R00586, EC 2.3.1.30). Catalysed by serine O-acetyltransferase: cysE (CDO87_01065), CDO87_10880, cysE (CDO87_16415).
(2) O-Acetyl-L-serine + Hydrogen sulfide => L-Cysteine. O-Acetyl-L-serine + Hydrogen sulfide <=> L-Cysteine + Acetate (R00897, EC 2.5.1.47). Catalysed by cysteine synthase: CDO87_00085, CDO87_11930.

## Phosphate acetyltransferase-acetate kinase pathway, acetyl-CoA => acetate (module M00579, complete in this genome)
(1) Acetyl-CoA <=> Acetyl phosphate. Acetyl-CoA + Orthophosphate <=> CoA + Acetyl phosphate (R00230, EC 2.3.1.8). Catalysed by phosphate acetyltransferase: CDO87_10935.
(2) Acetyl phosphate <=> Acetate. ATP + Acetate <=> ADP + Acetyl phosphate (R00315, EC 2.7.2.1). Catalysed by acetate kinase: CDO87_18020.

## CAM (Crassulacean acid metabolism), light (module M00169, complete in this genome)
(1) (S)-Malate <=> Pyruvate + CO2. (S)-Malate + NADP+ <=> Pyruvate + CO2 + NADPH + H+ (R00216, EC 1.1.1.40). Catalysed by malate dehydrogenase (oxaloacetate-decarboxylating)(NADP+): CDO87_05745, CDO87_10170.
(2) Pyruvate => Phosphoenolpyruvate. ATP + Pyruvate + Orthophosphate <=> AMP + Phosphoenolpyruvate + Diphosphate (R00206, EC 2.7.9.1). Catalysed by pyruvate, orthophosphate dikinase: CDO87_01555.

## 3-Hydroxypropionate bi-cycle (module M00376, partly present)
(1) Acetyl-CoA => Malonyl-CoA. ATP + Acetyl-CoA + HCO3- <=> ADP + Orthophosphate + Malonyl-CoA (R00742, EC 6.4.1.2). Catalysed by acetyl-CoA carboxylase, biotin carboxylase subunit: accC (CDO87_03760); acetyl-CoA carboxylase carboxyl transferase subunit alpha: CDO87_13305; acetyl-CoA carboxylase carboxyl transferase subunit beta: CDO87_09405; acetyl-CoA carboxylase biotin carboxyl carrier protein: accB (CDO87_03755); acetyl-CoA/propionyl-CoA/long-chain acyl-CoA carboxylase, biotin carboxylase, biotin carboxyl carrier protein: CDO87_24065.
(2) Malonyl-CoA => 3-Oxopropanoate. Reaction R00740. No gene is listed for this step.
(3) 3-Oxopropanoate => 3-Hydroxypropanoate. Reaction R09289. No gene is listed for this step.
(4) 3-Hydroxypropanoate => 3-Hydroxypropionyl-CoA. Reaction R09286. No gene is listed for this step.
(5) 3-Hydroxypropionyl-CoA => Propenoyl-CoA. 3-Hydroxypropionyl-CoA <=> Propenoyl-CoA + H2O (R03045, EC 4.2.1.17). Catalysed by 3-hydroxyacyl-CoA dehydrogenase / enoyl-CoA hydratase / 3-hydroxybutyryl-CoA epimerase: CDO87_03045, CDO87_06135, CDO87_14785.
(6) Propenoyl-CoA => Propanoyl-CoA. Reaction R00919. No gene is listed for this step.
(7) Propanoyl-CoA => (S)-Methylmalonyl-CoA. Reaction R01859 (CDO87_01690, CDO87_01715, CDO87_24065), as in step 12 of module M00373.
(8) (S)-Methylmalonyl-CoA => (R)-Methylmalonyl-CoA. Reaction R02765 (mce), as in step 13 of module M00373.
(9) (R)-Methylmalonyl-CoA => Succinyl-CoA. Reaction R00833 (CDO87_01665), as in step 14 of module M00373.
(10) Succinyl-CoA <=> Succinate. Reaction R00406. No gene is listed for this step.
(11) Succinate <=> Fumarate. Reaction R02164 (CDO87_04360, CDO87_04345, sdhC, sdhD), as in step 8 of module M00009.
(12) Fumarate <=> (S)-Malate. Reaction R01082 (fumC), as in step 9 of module M00009.
(13) (S)-Malate <=> L-Malyl-CoA. Reaction R00406. No gene is listed for this step.
(14) L-Malyl-CoA <=> Acetyl-CoA + Glyoxylate. Reaction R00473 (CDO87_13335, CDO87_15505), as in step 10 of module M00373.
(15) From the product of step 6: Propanoyl-CoA <=> L-erythro-3-Methylmalyl-CoA. Reaction R00934 (CDO87_13335, CDO87_15505), as in step 9 of module M00373.
(16) L-erythro-3-Methylmalyl-CoA <=> 2-Methylfumaryl-CoA. Reaction R05076 (CDO87_04375), as in step 8 of module M00373.
(17) 2-Methylfumaryl-CoA <=> 3-Methylfumaryl-CoA (R09283, EC 5.4.1.3). Catalysed by 2-methylfumaryl-CoA isomerase: CDO87_15525.
(18) 3-Methylfumaryl-CoA => (3S)-Citramalyl-CoA. 3-Methylfumaryl-CoA + H2O <=> (3S)-Citramalyl-CoA (R09282, EC 4.2.1.153). Catalysed by 3-methylfumaryl-CoA hydratase: CDO87_11210, CDO87_15520, CDO87_24220.
(19) (3S)-Citramalyl-CoA <=> Acetyl-CoA + Pyruvate (R00237, EC 4.1.3.25). Catalysed by malyl-CoA/(S)-citramalyl-CoA lyase: CDO87_13335, CDO87_15505.

## Reductive pentose phosphate cycle (Calvin cycle) (module M00165, partly present)
(1) CO2 + D-Ribulose 1,5-bisphosphate => 3-Phospho-D-glycerate. Reaction R00024. No gene is listed for this step.
(2) 3-Phospho-D-glycerate <=> 3-Phospho-D-glyceroyl phosphate. Reaction R01512 (pgk), as in step 7 of module M00001.
(3) 3-Phospho-D-glyceroyl phosphate <=> D-Glyceraldehyde 3-phosphate. Reaction R01061 (gap), as in step 6 of module M00001.
(4) D-Glyceraldehyde 3-phosphate <=> Glycerone phosphate. Reaction R01015 (CDO87_19585), as in step 5 of module M00001.
(5) D-Glyceraldehyde 3-phosphate + Glycerone phosphate <=> D-Fructose 1,6-bisphosphate. Reaction R01068 (CDO87_00955), as in step 4 of module M00001.
(6) D-Fructose 1,6-bisphosphate => D-Fructose 6-phosphate. D-Fructose 1,6-bisphosphate + H2O <=> D-Fructose 6-phosphate + Orthophosphate (R00762, EC 3.1.3.11). Catalysed by fructose-1,6-bisphosphatase I: CDO87_20975; fructose-1,6-bisphosphatase II / sedoheptulose-1,7-bisphosphatase: glpX (CDO87_15875).
(7) D-Fructose 6-phosphate + D-Glyceraldehyde 3-phosphate <=> D-Erythrose 4-phosphate + D-Xylulose 5-phosphate. Reaction R01067 (CDO87_02165, CDO87_02170, tkt), as in step 1 of module M00007.
(8) D-Erythrose 4-phosphate + Glycerone phosphate => Sedoheptulose 1,7-bisphosphate. Sedoheptulose 1,7-bisphosphate <=> Glycerone phosphate + D-Erythrose 4-phosphate (R01829, EC 4.1.2.13). Catalysed by fructose-bisphosphate aldolase, class I: CDO87_00955.
(9) From the product of step 7: D-Erythrose 4-phosphate + D-Fructose 6-phosphate <=> Sedoheptulose 7-phosphate + D-Glyceraldehyde 3-phosphate. Reaction R08575 (fsa), as in step 2 of module M00007.
(10) From the product of step 8: Sedoheptulose 1,7-bisphosphate => Sedoheptulose 7-phosphate. Sedoheptulose 1,7-bisphosphate + H2O <=> Sedoheptulose 7-phosphate + Orthophosphate (R01845, EC 3.1.3.11, 3.1.3.37). Catalysed by fructose-1,6-bisphosphatase II / sedoheptulose-1,7-bisphosphatase: glpX.
(11) Sedoheptulose 7-phosphate + D-Glyceraldehyde 3-phosphate <=> D-Ribose 5-phosphate + D-Xylulose 5-phosphate. Reaction R01641 (CDO87_02165, CDO87_02170, tkt), as in step 3 of module M00007.
(12) D-Ribose 5-phosphate <=> D-Ribulose 5-phosphate. Reaction R01056 (CDO87_17100), as in step 5 of module M00007.
(13) From the product of step 11: D-Xylulose 5-phosphate <=> D-Ribulose 5-phosphate. Reaction R01529 (CDO87_04235), as in step 4 of module M00007.
(14) D-Ribulose 5-phosphate => D-Ribulose 1,5-bisphosphate. Reaction R01523. No gene is listed for this step.

## Pentose phosphate pathway (Pentose phosphate cycle) (module M00004, partly present)
(1) beta-D-Glucose 6-phosphate => D-Glucono-1,5-lactone 6-phosphate. beta-D-Glucose 6-phosphate + NADP+ <=> D-Glucono-1,5-lactone 6-phosphate + NADPH + H+ (R02736, EC 1.1.1.363, 1.1.1.49). Catalysed by glucose-6-phosphate 1-dehydrogenase: zwf (CDO87_00040). Alternatively: beta-D-Glucose 6-phosphate + NAD+ <=> D-Glucono-1,5-lactone 6-phosphate + NADH + H+ (R10907, EC 1.1.1.363). Catalysed by glucose-6-phosphate 1-dehydrogenase: zwf.
(2) D-Glucono-1,5-lactone 6-phosphate => 6-Phospho-D-gluconate. Reaction R02035. No gene is listed for this step.
(3) 6-Phospho-D-gluconate => D-Ribulose 5-phosphate. Reaction R01528 or R10221. No gene is listed for this step.
(4) D-Ribulose 5-phosphate <=> D-Xylulose 5-phosphate. Reaction R01529 (CDO87_04235), as in step 4 of module M00007.
(5) From the product of step 3: D-Ribulose 5-phosphate <=> D-Ribose 5-phosphate. Reaction R01056 (CDO87_17100), as in step 5 of module M00007.
(6) D-Ribose 5-phosphate + D-Xylulose 5-phosphate <=> Sedoheptulose 7-phosphate + D-Glyceraldehyde 3-phosphate. Reaction R01641 (CDO87_02165, CDO87_02170, tkt), as in step 3 of module M00007.
(7) Sedoheptulose 7-phosphate + D-Glyceraldehyde 3-phosphate <=> D-Erythrose 4-phosphate + D-Fructose 6-phosphate. Reaction R08575 (fsa), as in step 2 of module M00007.
(8) D-Erythrose 4-phosphate + D-Xylulose 5-phosphate <=> D-Fructose 6-phosphate + D-Glyceraldehyde 3-phosphate. Reaction R01067 (CDO87_02165, CDO87_02170, tkt), as in step 1 of module M00007.
(9) D-Fructose 6-phosphate <=> alpha-D-Glucose 6-phosphate. Reaction R13199 (CDO87_00030, CDO87_20830), as in step 2 of module M00001.
(10) alpha-D-Glucose 6-phosphate <=> beta-D-Glucose 6-phosphate (R02739, EC 5.3.1.9). Catalysed by glucose-6-phosphate isomerase: CDO87_00030; glucose-6-phosphate isomerase, archaeal: CDO87_20830.

## Formaldehyde assimilation, serine pathway (module M00346, partly present)
(1) Glycine => L-Serine. 5,10-Methylenetetrahydrofolate + Glycine + H2O <=> Tetrahydrofolate + L-Serine (R00945, EC 2.1.2.1). Catalysed by glycine hydroxymethyltransferase: glyA (CDO87_05785).
(2) L-Serine => Hydroxypyruvate. L-Serine + Glyoxylate <=> Hydroxypyruvate + Glycine (R00588, EC 2.6.1.45). Catalysed by alanine-glyoxylate transaminase / serine-glyoxylate transaminase / serine-pyruvate transaminase: CDO87_02415, CDO87_15500, CDO87_15805.
(3) Hydroxypyruvate => D-Glycerate. Reaction R01388. No gene is listed for this step.
(4) D-Glycerate => 2-Phospho-D-glycerate. D-Glycerate + ATP <=> 2-Phospho-D-glycerate + ADP (R08572, EC 2.7.1.165). Catalysed by glycerate 2-kinase: CDO87_20420.
(5) 2-Phospho-D-glycerate <=> Phosphoenolpyruvate. Reaction R00658 (CDO87_00620), as in step 9 of module M00001.
(6) Phosphoenolpyruvate => Oxaloacetate. Reaction R00345. No gene is listed for this step.
(7) Oxaloacetate <=> (S)-Malate. Reaction R00342 (mdh), as in step 10 of module M00009.
(8) (S)-Malate => L-Malyl-CoA. ATP + (S)-Malate + CoA <=> ADP + Orthophosphate + L-Malyl-CoA (R01256, EC 6.2.1.9). Catalysed by malate-CoA ligase subunit alpha: CDO87_15515; malate-CoA ligase subunit beta: CDO87_15510.
(9) L-Malyl-CoA <=> Glyoxylate. Reaction R00473 (CDO87_13335, CDO87_15505), as in step 10 of module M00373.
(10) Glyoxylate => Glycine. Reaction R00588 (CDO87_02415, CDO87_15500, CDO87_15805), as in step 2 of module M00346.

## Photorespiration (module M00532, partly present)
(1) D-Ribulose 1,5-bisphosphate => 2-Phosphoglycolate + 3-Phospho-D-glycerate. Reaction R03140. No gene is listed for this step.
(2) 2-Phosphoglycolate => Glycolate. Reaction R01334. No gene is listed for this step.
(3) Glycolate + Oxygen => Glyoxylate + Hydrogen peroxide. Reaction R00475. No gene is listed for this step.
(4) Hydrogen peroxide => Oxygen. 2 Hydrogen peroxide <=> Oxygen + 2 H2O (R00009, EC 1.11.1.6). Catalysed by catalase: CDO87_21905.
(5) From the product of step 3: Glyoxylate + L-Glutamate => 2-Oxoglutarate + Glycine. Glycine + 2-Oxoglutarate <=> Glyoxylate + L-Glutamate (R00372, EC 2.6.1.44). Catalysed by alanine-glyoxylate transaminase / serine-glyoxylate transaminase / serine-pyruvate transaminase: CDO87_02415, CDO87_15500, CDO87_15805.
Alternative to step 5: Glyoxylate => Glycine. L-Alanine + Glyoxylate <=> Pyruvate + Glycine (R00369, EC 2.6.1.44). Catalysed by alanine-glyoxylate transaminase / serine-glyoxylate transaminase / serine-pyruvate transaminase: CDO87_02415, CDO87_15500, CDO87_15805.
(6) Glycine => L-Serine. Reaction R00945 (glyA), as in step 1 of module M00346.
(7) L-Serine + Glyoxylate => Hydroxypyruvate + Glycine. Reaction R00588 (CDO87_02415, CDO87_15500, CDO87_15805), as in step 2 of module M00346.
(8) Hydroxypyruvate => D-Glycerate. Reaction R01388 or R01392. No gene is listed for this step.
(9) D-Glycerate => 3-Phospho-D-glycerate. Reaction R01514. No gene is listed for this step.
(10) From the product of step 7: Glycine => Ammonia. Reaction R01221 (gcvP, lpdA, CDO87_26255, gcvT, gcvH), as in step 4 of module M00621.

## Semi-phosphorylative Entner-Doudoroff pathway, gluconate => glycerate-3P (module M00308, partly present)
(1) D-Gluconic acid => 2-Dehydro-3-deoxy-D-gluconate. Reaction R01538. No gene is listed for this step.
(2) 2-Dehydro-3-deoxy-D-gluconate => 2-Dehydro-3-deoxy-6-phospho-D-gluconate. ATP + 2-Dehydro-3-deoxy-D-gluconate <=> ADP + 2-Dehydro-3-deoxy-6-phospho-D-gluconate (R01541, EC 2.7.1.45). Catalysed by 2-dehydro-3-deoxygluconokinase: CDO87_02290.
(3) 2-Dehydro-3-deoxy-6-phospho-D-gluconate <=> D-Glyceraldehyde 3-phosphate + Pyruvate (R05605, EC 4.1.2.14). Catalysed by 2-dehydro-3-deoxyphosphogluconate aldolase / (4S)-4-hydroxy-2-oxoglutarate aldolase: CDO87_20625.
(4) D-Glyceraldehyde 3-phosphate <=> 3-Phospho-D-glyceroyl phosphate. Reaction R01061 (gap), as in step 6 of module M00001.
(5) 3-Phospho-D-glyceroyl phosphate <=> 3-Phospho-D-glycerate. Reaction R01512 (pgk), as in step 7 of module M00001.

## Further reactions
Crotonoyl-CoA <=> (S)-3-Hydroxybutanoyl-CoA. (S)-3-Hydroxybutanoyl-CoA <=> Crotonoyl-CoA + H2O (R03026, EC 4.2.1.150, 4.2.1.17). Catalysed by short-chain-enoyl-CoA hydratase: CDO87_10470, CDO87_26450; 3-hydroxyacyl-CoA dehydrogenase / enoyl-CoA hydratase / 3-hydroxybutyryl-CoA epimerase: CDO87_03045, CDO87_06135, CDO87_14785.
(S)-3-Hydroxybutanoyl-CoA <=> Acetoacetyl-CoA. (S)-3-Hydroxybutanoyl-CoA + NAD+ <=> Acetoacetyl-CoA + NADH + H+ (R01975, EC 1.1.1.35). Catalysed by 3-hydroxyacyl-CoA dehydrogenase / enoyl-CoA hydratase / 3-hydroxybutyryl-CoA epimerase: CDO87_03045, CDO87_06135, CDO87_14785; 3-hydroxyacyl-CoA dehydrogenase: CDO87_03655, CDO87_17760.
Pyruvate => Oxaloacetate. ATP + Pyruvate + HCO3- <=> ADP + Orthophosphate + Oxaloacetate (R00344, EC 6.4.1.1). Catalysed by pyruvate carboxylase: CDO87_01805.
Acetate => Acetyl-CoA. ATP + Acetate + CoA <=> AMP + Diphosphate + Acetyl-CoA (R00235, EC 6.2.1.1). Catalysed by acetyl-CoA synthetase: acs (CDO87_03740), acs (CDO87_17795), CDO87_18780, CDO87_24120.
Formate + Tetrahydrofolate => 10-Formyltetrahydrofolate. Tetrahydrofolate + Formate + ATP <=> ADP + Orthophosphate + 10-Formyltetrahydrofolate (R00943, EC 6.3.4.3). Catalysed by formate--tetrahydrofolate ligase: CDO87_13430.
10-Formyltetrahydrofolate => 5,10-Methenyltetrahydrofolate. 5,10-Methenyltetrahydrofolate + H2O <=> 10-Formyltetrahydrofolate + H+ (R01655, EC 3.5.4.9). Catalysed by methylenetetrahydrofolate dehydrogenase (NADP+) / methenyltetrahydrofolate cyclohydrolase: CDO87_13440.
5,10-Methenyltetrahydrofolate => 5,10-Methylenetetrahydrofolate. 5,10-Methylenetetrahydrofolate + NADP+ <=> 5,10-Methenyltetrahydrofolate + NADPH (R01220, EC 1.5.1.5). Catalysed by methylenetetrahydrofolate dehydrogenase (NADP+) / methenyltetrahydrofolate cyclohydrolase: CDO87_13440.
5,10-Methylenetetrahydrofolate => 5-Methyltetrahydrofolate. 5-Methyltetrahydrofolate + NAD+ <=> 5,10-Methylenetetrahydrofolate + NADH + H+ (R07168, EC 1.5.1.54). Catalysed by methylenetetrahydrofolate reductase (NADH): metF (CDO87_02140), CDO87_20380.
3-Oxopropanoate => Acetyl-CoA. 3-Oxopropanoate + CoA + NAD+ <=> Acetyl-CoA + CO2 + NADH + H+ (R00705, EC 1.2.1.18, 1.2.1.27). Catalysed by malonate-semialdehyde dehydrogenase (acetylating) / methylmalonate-semialdehyde dehydrogenase: mmsA (CDO87_18595).
3-Oxopropanoate => Acetyl-CoA. 3-Oxopropanoate + CoA + NADP+ <=> Acetyl-CoA + CO2 + NADPH + H+ (R00706, EC 1.2.1.18). Catalysed by malonate-semialdehyde dehydrogenase (acetylating) / methylmalonate-semialdehyde dehydrogenase: mmsA.
Trimethylamine => 2-(Methylthio)ethanesulfonate. Trimethylamine + Coenzyme M <=> 2-(Methylthio)ethanesulfonate + Dimethylamine (R09124, EC 2.1.1.250). Catalysed by trimethylamine---corrinoid protein Co-methyltransferase: CDO87_14685, CDO87_20185, CDO87_21920.
6-Phospho-D-gluconate => 2-Dehydro-3-deoxy-6-phospho-D-gluconate. 6-Phospho-D-gluconate <=> 2-Dehydro-3-deoxy-6-phospho-D-gluconate + H2O (R02036, EC 4.2.1.12). Catalysed by phosphogluconate dehydratase: CDO87_20630.
Oxaloacetate => Phosphoenolpyruvate. ATP + Oxaloacetate <=> ADP + Phosphoenolpyruvate + CO2 (R00341, EC 4.1.1.49). Catalysed by phosphoenolpyruvate carboxykinase (ATP): CDO87_08290.
D-Ribose 5-phosphate <=> 5-Phospho-alpha-D-ribose 1-diphosphate. ATP + D-Ribose 5-phosphate <=> AMP + 5-Phospho-alpha-D-ribose 1-diphosphate (R01049, EC 2.7.6.1). Catalysed by ribose-phosphate pyrophosphokinase: CDO87_12875.
2-Oxoglutarate <=> L-Glutamate. L-Glutamate + NADP+ + H2O <=> 2-Oxoglutarate + Ammonia + NADPH + H+ (R00248, EC 1.4.1.3). Catalysed by glutamate dehydrogenase (NAD(P)+): CDO87_03990.
(Z)-But-2-ene-1,2,3-tricarboxylate <=> (2S,3R)-3-Hydroxybutane-1,2,3-tricarboxylate. (2S,3R)-3-Hydroxybutane-1,2,3-tricarboxylate <=> (Z)-But-2-ene-1,2,3-tricarboxylate + H2O (R04425, EC 4.2.1.99). Catalysed by aconitate hydratase A / 2-methylisocitrate dehydratase: acnA.
(S)-Malate <=> Acetyl-CoA + Glyoxylate. (S)-Malate + CoA <=> Acetyl-CoA + H2O + Glyoxylate (R00472, EC 2.3.3.9). Catalysed by malate synthase: CDO87_10730.
Pyruvate => Acetyl-CoA. Pyruvate + CoA + NAD+ <=> Acetyl-CoA + CO2 + NADH + H+ (R00209, EC 1.2.1.104). Catalysed by pyruvate dehydrogenase E1 component subunit alpha: pdhA (CDO87_01040); pyruvate dehydrogenase E1 component subunit beta: CDO87_01050; pyruvate dehydrogenase E1 component: aceE (CDO87_09240); dihydrolipoyl dehydrogenase: lpdA, CDO87_26255; pyruvate dehydrogenase E2 component (dihydrolipoyllysine-residue acetyltransferase): CDO87_01060, aceF (CDO87_09235).
Succinate semialdehyde <=> 4-Hydroxybutanoic acid. 4-Hydroxybutanoic acid + NAD+ <=> Succinate semialdehyde + NADH + H+ (R01644, EC 1.1.1.61). Catalysed by 4-hydroxybutyrate dehydrogenase: CDO87_05835.
(S)-3-Hydroxybutanoyl-CoA <=> Acetoacetyl-CoA. (S)-3-Hydroxybutanoyl-CoA + NADP+ <=> Acetoacetyl-CoA + NADPH + H+ (R01976, EC 1.1.1.157). Catalysed by 3-hydroxybutyryl-CoA dehydrogenase: CDO87_08250.
2-Oxoglutarate => Succinyl-CoA. 2-Oxoglutarate + CoA + NAD+ <=> Succinyl-CoA + CO2 + NADH + H+ (R08549, EC 1.2.1.105). Catalysed by 2-oxoglutarate dehydrogenase E1 component: CDO87_04440; dihydrolipoyl dehydrogenase: lpdA, CDO87_26255; 2-oxoglutarate dehydrogenase E2 component (dihydrolipoamide succinyltransferase): CDO87_04445.
alpha-D-Glucose 6-phosphate <=> beta-D-Fructose 6-phosphate (R02740, EC 5.3.1.9). Catalysed by glucose-6-phosphate isomerase: CDO87_00030; glucose-6-phosphate isomerase, archaeal: CDO87_20830.
L-Serine => Ammonia + Pyruvate. L-Serine <=> Pyruvate + Ammonia (R00220, EC 4.3.1.17, 4.3.1.19). Catalysed by L-serine dehydratase: CDO87_18280; threonine dehydratase: CDO87_02410, CDO87_04755, CDO87_08975, CDO87_10135.
Formate => CO2. Formate + NAD+ <=> H+ + CO2 + NADH (R00519, EC 1.17.1.9). Catalysed by formate dehydrogenase major subunit: CDO87_05115, CDO87_22580; formate dehydrogenase iron-sulfur subunit: CDO87_22585; formate dehydrogenase subunit gamma: CDO87_22590; formate dehydrogenase beta subunit: CDO87_01985.
Formaldehyde => Formate. S-Formylglutathione + H2O <=> Formate + Glutathione (R00527, EC 3.1.2.12). Catalysed by S-formylglutathione hydrolase: fghA (CDO87_09350), fghA (CDO87_22685).
Formaldehyde => Formate. Glutathione + Formaldehyde <=> S-(Hydroxymethyl)glutathione (R06982, EC 4.4.1.22). Catalysed by S-(hydroxymethyl)glutathione synthase: gfa (CDO87_25880).
Formaldehyde => Formate. S-(Hydroxymethyl)glutathione + NAD+ <=> S-Formylglutathione + NADH + H+ (R06983, EC 1.1.1.284). Catalysed by S-(hydroxymethyl)glutathione dehydrogenase / alcohol dehydrogenase: CDO87_06015, CDO87_09475, CDO87_22680.
D-Glucono-1,5-lactone => D-Gluconic acid. D-Glucono-1,5-lactone + H2O <=> D-Gluconic acid (R01519, EC 3.1.1.17). Catalysed by gluconolactonase: CDO87_05930.

## Modules complete in this genome
Serine biosynthesis, glycerate-3P => serine (M00020)
Cysteine biosynthesis, serine => cysteine (M00021)
Citrate cycle, first carbon oxidation, oxaloacetate => 2-oxoglutarate (M00010)
Citrate cycle, second carbon oxidation, 2-oxoglutarate => oxaloacetate (M00011)
Glycolysis, core module involving three-carbon compounds (M00002)
PRPP biosynthesis, ribose-5P => PRPP (M00005)
Glycolysis (Embden-Meyerhof pathway), glucose => pyruvate (M00001)
Pentose phosphate pathway, non-oxidative phase, fructose-6P => ribose-5P (M00007)
Citrate cycle (TCA cycle, Krebs cycle) (M00009)
Ethylmalonyl pathway (M00373)
Propanoyl-CoA metabolism, propanoyl-CoA => succinyl-CoA (M00741)
Glycine cleavage system (M00621)
Phosphate acetyltransferase-acetate kinase pathway, acetyl-CoA => acetate (M00579)
Pyruvate oxidation, pyruvate => acetyl-CoA (M00307)
CAM (Crassulacean acid metabolism), light (M00169)
